Pathway: Valine, leucine and isoleucine degradation - Arthrobacter sp. FB24
KEGG pathway art00280
Organism: Arthrobacter sp. FB24 (Prokaryotes > Bacteria > Actinomycetota > Arthrobacter)
Projected from a reference pathway through KEGG orthologs, so not all of it need apply to this organism.
Class: Metabolism > Amino acid metabolism

## Leucine degradation, leucine => acetoacetate + acetyl-CoA (module M00036, partly present)
1. L-Leucine <=> 4-Methyl-2-oxopentanoate. L-Leucine + 2-Oxoglutarate <=> 4-Methyl-2-oxopentanoate + L-Glutamate (R01090, EC 2.6.1.42). Catalysed by branched-chain amino acid aminotransferase: Arth_2529.
2. 4-Methyl-2-oxopentanoate + Enzyme N6-(lipoyl)lysine => [Dihydrolipoyllysine-residue (2-methylpropanoyl)transferase] S-(3-methylbutanoyl)dihydrolipoyllysine. 4-Methyl-2-oxopentanoate + Thiamin diphosphate <=> 3-Methyl-1-hydroxybutyl-ThPP + CO2 (R07601, EC 1.2.4.4). Catalysed by 2-oxoisovalerate dehydrogenase E1 component subunit alpha: Arth_1381, Arth_2564, Arth_3193, Arth_4028; 2-oxoisovalerate dehydrogenase E1 component subunit beta: Arth_1382, Arth_2565, Arth_3192, Arth_4027. Then: 3-Methyl-1-hydroxybutyl-ThPP + Enzyme N6-(lipoyl)lysine <=> [Dihydrolipoyllysine-residue (2-methylpropanoyl)transferase] S-(3-methylbutanoyl)dihydrolipoyllysine + Thiamin diphosphate (R07602, EC 1.2.4.4). Catalysed by 2-oxoisovalerate dehydrogenase E1 component subunit alpha: Arth_1381, Arth_2564, Arth_3193, Arth_4028; 2-oxoisovalerate dehydrogenase E1 component subunit beta: Arth_1382, Arth_2565, Arth_3192, Arth_4027.
3. [Dihydrolipoyllysine-residue (2-methylpropanoyl)transferase] S-(3-methylbutanoyl)dihydrolipoyllysine => 3-Methylbutanoyl-CoA + Enzyme N6-(dihydrolipoyl)lysine. 3-Methylbutanoyl-CoA + Enzyme N6-(dihydrolipoyl)lysine <=> CoA + [Dihydrolipoyllysine-residue (2-methylpropanoyl)transferase] S-(3-methylbutanoyl)dihydrolipoyllysine (R04097, EC 2.3.1.168). Catalysed by 2-oxoisovalerate dehydrogenase E2 component (dihydrolipoyl transacylase): Arth_1383, Arth_3191, Arth_4026.
4. Enzyme N6-(dihydrolipoyl)lysine => Enzyme N6-(lipoyl)lysine. Enzyme N6-(dihydrolipoyl)lysine + NAD+ <=> Enzyme N6-(lipoyl)lysine + NADH + H+ (R07618, EC 1.8.1.4). Catalysed by dihydrolipoyl dehydrogenase: Arth_1612, Arth_4200, Arth_4300, Arth_4469.
5. From the product of step 3: 3-Methylbutanoyl-CoA => 3-Methylcrotonyl-CoA. Reaction R04095. No gene is listed for this step.
6. 3-Methylcrotonyl-CoA => 3-Methylglutaconyl-CoA. ATP + 3-Methylcrotonyl-CoA + HCO3- <=> ADP + Orthophosphate + 3-Methylglutaconyl-CoA (R04138, EC 6.4.1.4). Catalysed by 3-methylcrotonyl-CoA carboxylase alpha subunit: Arth_1386; 3-methylcrotonyl-CoA carboxylase beta subunit: Arth_1385.
7. 3-Methylglutaconyl-CoA <=> (S)-3-Hydroxy-3-methylglutaryl-CoA. Reaction R02085. No gene is listed for this step.
8. (S)-3-Hydroxy-3-methylglutaryl-CoA => Acetoacetate. Reaction R01360. No gene is listed for this step.

## Further reactions
* Propanoyl-CoA => (S)-Methylmalonyl-CoA. ATP + Propanoyl-CoA + HCO3- <=> ADP + Orthophosphate + (S)-Methylmalonyl-CoA (R01859, EC 6.4.1.3). Catalysed by propionyl-CoA carboxylase beta subunit: Arth_1281; acetyl-CoA/propionyl-CoA/long-chain acyl-CoA carboxylase, biotin carboxylase, biotin carboxyl carrier protein: Arth_0096, Arth_1271, Arth_1386; acyl-CoA carboxylase epsilon subunit: Arth_1280.
* 3-Methyl-2-oxobutanoic acid + Thiamin diphosphate => 2-Methyl-1-hydroxypropyl-ThPP. 3-Methyl-2-oxobutanoic acid + Thiamin diphosphate <=> 2-Methyl-1-hydroxypropyl-ThPP + CO2 (R07599, EC 1.2.4.4). Catalysed by 2-oxoisovalerate dehydrogenase E1 component subunit alpha: Arth_1381, Arth_2564, Arth_3193, Arth_4028; 2-oxoisovalerate dehydrogenase E1 component subunit beta: Arth_1382, Arth_2565, Arth_3192, Arth_4027.
* 2-Methyl-1-hydroxypropyl-ThPP + Enzyme N6-(lipoyl)lysine <=> [Dihydrolipoyllysine-residue (2-methylpropanoyl)transferase] S-(2-methylpropanoyl)dihydrolipoyllysine + Thiamin diphosphate (R07600, EC 1.2.4.4). Catalysed by 2-oxoisovalerate dehydrogenase E1 component subunit alpha: Arth_1381, Arth_2564, Arth_3193, Arth_4028; 2-oxoisovalerate dehydrogenase E1 component subunit beta: Arth_1382, Arth_2565, Arth_3192, Arth_4027.
* (S)-3-Methyl-2-oxopentanoic acid + Thiamin diphosphate => 2-Methyl-1-hydroxybutyl-ThPP. (S)-3-Methyl-2-oxopentanoic acid + Thiamin diphosphate <=> 2-Methyl-1-hydroxybutyl-ThPP + CO2 (R07603, EC 1.2.4.4). Catalysed by 2-oxoisovalerate dehydrogenase E1 component subunit alpha: Arth_1381, Arth_2564, Arth_3193, Arth_4028; 2-oxoisovalerate dehydrogenase E1 component subunit beta: Arth_1382, Arth_2565, Arth_3192, Arth_4027.
* Enzyme N6-(lipoyl)lysine + 2-Methyl-1-hydroxybutyl-ThPP => [Dihydrolipoyllysine-residue (2-methylpropanoyl)transferase] S-(2-methylbutanoyl)dihydrolipoyllysine + Thiamin diphosphate. 2-Methyl-1-hydroxybutyl-ThPP + Enzyme N6-(lipoyl)lysine <=> [Dihydrolipoyllysine-residue (2-methylpropanoyl)transferase] S-(2-methylbutanoyl)dihydrolipoyllysine + Thiamin diphosphate (R07604, EC 1.2.4.4). Catalysed by 2-oxoisovalerate dehydrogenase E1 component subunit alpha: Arth_1381, Arth_2564, Arth_3193, Arth_4028; 2-oxoisovalerate dehydrogenase E1 component subunit beta: Arth_1382, Arth_2565, Arth_3192, Arth_4027.
* [Dihydrolipoyllysine-residue (2-methylpropanoyl)transferase] S-(2-methylbutanoyl)dihydrolipoyllysine => (S)-2-Methylbutanoyl-CoA + Enzyme N6-(dihydrolipoyl)lysine. (S)-2-Methylbutanoyl-CoA + Enzyme N6-(dihydrolipoyl)lysine <=> CoA + [Dihydrolipoyllysine-residue (2-methylpropanoyl)transferase] S-(2-methylbutanoyl)dihydrolipoyllysine (R03174, EC 2.3.1.168). Catalysed by 2-oxoisovalerate dehydrogenase E2 component (dihydrolipoyl transacylase): Arth_1383, Arth_3191, Arth_4026.
* (S)-2-Methylbutanoyl-CoA => 2-Methylbut-2-enoyl-CoA. (S)-2-Methylbutanoyl-CoA + Acceptor <=> 2-Methylbut-2-enoyl-CoA + Reduced acceptor (R03172, EC 1.3.8.5). Catalysed by short-chain 2-methylacyl-CoA dehydrogenase: Arth_1387.
* 2-Methylbut-2-enoyl-CoA => (2S,3S)-3-Hydroxy-2-methylbutanoyl-CoA. (2S,3S)-3-Hydroxy-2-methylbutanoyl-CoA <=> 2-Methylbut-2-enoyl-CoA + H2O (R04204, EC 4.2.1.17). Catalysed by enoyl-CoA hydratase: Arth_0423.
* 2-Methylacetoacetyl-CoA => Propanoyl-CoA + Acetyl-CoA. Propanoyl-CoA + Acetyl-CoA <=> CoA + 2-Methylacetoacetyl-CoA (R00927, EC 2.3.1.16). Catalysed by acetyl-CoA acyltransferase: Arth_1655.
* Acetyl-CoA <=> Acetoacetyl-CoA. 2 Acetyl-CoA <=> CoA + Acetoacetyl-CoA (R00238, EC 2.3.1.16, 2.3.1.9). Catalysed by acetyl-CoA C-acetyltransferase: Arth_0489, Arth_1160, Arth_2110, Arth_2144, Arth_2986; acetyl-CoA acyltransferase: Arth_1655.
* [Dihydrolipoyllysine-residue (2-methylpropanoyl)transferase] S-(2-methylpropanoyl)dihydrolipoyllysine => 2-Methylpropanoyl-CoA + Enzyme N6-(dihydrolipoyl)lysine. 2-Methylpropanoyl-CoA + Enzyme N6-(dihydrolipoyl)lysine <=> CoA + [Dihydrolipoyllysine-residue (2-methylpropanoyl)transferase] S-(2-methylpropanoyl)dihydrolipoyllysine (R02662, EC 2.3.1.168). Catalysed by 2-oxoisovalerate dehydrogenase E2 component (dihydrolipoyl transacylase): Arth_1383, Arth_3191, Arth_4026.
* 2-Methylpropanoyl-CoA => 2-Methylprop-2-enoyl-CoA. 2-Methylpropanoyl-CoA + Acceptor <=> 2-Methylprop-2-enoyl-CoA + Reduced acceptor (R02661, EC 1.3.8.5). Catalysed by short-chain 2-methylacyl-CoA dehydrogenase: Arth_1387.
* 2-Methylprop-2-enoyl-CoA => (S)-3-Hydroxyisobutyryl-CoA. 2-Methylprop-2-enoyl-CoA + H2O <=> (S)-3-Hydroxyisobutyryl-CoA (R04224, EC 4.2.1.17). Catalysed by enoyl-CoA hydratase: Arth_0423.
* (S)-3-Hydroxyisobutyrate <=> (S)-Methylmalonate semialdehyde. (S)-3-Hydroxyisobutyrate + NAD+ <=> (S)-Methylmalonate semialdehyde + NADH + H+ (R05066, EC 1.1.1.31). Catalysed by 3-hydroxyisobutyrate dehydrogenase: Arth_0273, Arth_0422, Arth_1322, Arth_3591.
* (S)-Methylmalonate semialdehyde => Methylmalonate. (S)-Methylmalonate semialdehyde + NAD+ + H2O <=> Methylmalonate + NADH + H+ (R03869, EC 1.2.1.3). Catalysed by aldehyde dehydrogenase (NAD+): Arth_1894, Arth_2001, Arth_2364, Arth_3592.
* 3-Methylcrotonyl-CoA <=> 3-Hydroxyisovaleryl-CoA. 3-Hydroxyisovaleryl-CoA <=> 3-Methylcrotonyl-CoA + H2O (R04137, EC 4.2.1.17). Catalysed by enoyl-CoA hydratase: Arth_0423.
* Acetoacetate <=> Acetoacetyl-CoA. Succinyl-CoA + Acetoacetate <=> Succinate + Acetoacetyl-CoA (R00410, EC 2.8.3.5). Catalysed by 3-oxoacid CoA-transferase subunit A: Arth_0491, Arth_1388; 3-oxoacid CoA-transferase subunit B: Arth_0490, Arth_1389.
* L-Valine <=> 3-Methyl-2-oxobutanoic acid. L-Valine + 2-Oxoglutarate <=> 3-Methyl-2-oxobutanoic acid + L-Glutamate (R01214, EC 2.6.1.42). Catalysed by branched-chain amino acid aminotransferase: Arth_2529.
* 2-Methyl-3-oxopropanoate => Propanoyl-CoA. 2-Methyl-3-oxopropanoate + CoA + NAD+ <=> Propanoyl-CoA + CO2 + NADH + H+ (R00922, EC 1.2.1.27). Catalysed by malonate-semialdehyde dehydrogenase (acetylating) / methylmalonate-semialdehyde dehydrogenase: Arth_0420, Arth_0823, Arth_1323.
* L-Isoleucine <=> (S)-3-Methyl-2-oxopentanoic acid. L-Isoleucine + 2-Oxoglutarate <=> (S)-3-Methyl-2-oxopentanoic acid + L-Glutamate (R02199, EC 2.6.1.42). Catalysed by branched-chain amino acid aminotransferase: Arth_2529.
* L-3-Aminoisobutanoate <=> (S)-Methylmalonate semialdehyde. L-3-Aminoisobutanoate + 2-Oxoglutarate <=> (S)-Methylmalonate semialdehyde + L-Glutamate (R04188, EC 2.6.1.22). Catalysed by 4-aminobutyrate aminotransferase / (S)-3-amino-2-methylpropionate transaminase / 5-aminovalerate transaminase: Arth_3094.

## Compounds on the reference map, across all species
Acetyl-CoA; Thiamin diphosphate; Succinyl-CoA; Propanoyl-CoA; L-Leucine; 3-Methyl-2-oxobutanoic acid; Acetoacetate; L-Valine; 4-Methyl-2-oxopentanoate; Acetoacetyl-CoA; 2-Methyl-3-oxopropanoate; (S)-3-Hydroxy-3-methylglutaryl-CoA; L-Isoleucine; 2-Methylpropanoyl-CoA; (S)-3-Methyl-2-oxopentanoic acid; (S)-Methylmalonyl-CoA; (R)-3-Amino-2-methylpropanoate; (R)-Methylmalonyl-CoA; Methylmalonate; 3-Methylbutanoyl-CoA; 3-Methylcrotonyl-CoA; 3-Methylglutaconyl-CoA; L-3-Aminoisobutanoate; 2-Methylacetoacetyl-CoA; 2-Methylbut-2-enoyl-CoA; 2-Methylprop-2-enoyl-CoA; (2S,3S)-3-Hydroxy-2-methylbutanoyl-CoA; Branched chain fatty acid; 3-Hydroxyisovaleryl-CoA; (S)-3-Hydroxyisobutyryl-CoA; (S)-3-Hydroxyisobutyrate; (S)-Methylmalonate semialdehyde; Enzyme N6-(lipoyl)lysine; Enzyme N6-(dihydrolipoyl)lysine; 3-Methyl-1-hydroxybutyl-ThPP; [Dihydrolipoyllysine-residue (2-methylpropanoyl)transferase] S-(3-methylbutanoyl)dihydrolipoyllysine; 2-Methyl-1-hydroxypropyl-ThPP; [Dihydrolipoyllysine-residue (2-methylpropanoyl)transferase] S-(2-methylpropanoyl)dihydrolipoyllysine; 2-Methyl-1-hydroxybutyl-ThPP; [Dihydrolipoyllysine-residue (2-methylpropanoyl)transferase] S-(2-methylbutanoyl)dihydrolipoyllysine; (S)-2-Methylbutanoyl-CoA; 3-Hydroxyisovalerate

## Related pathways
* Citrate cycle (TCA cycle); Pyrimidine metabolism; Valine, leucine and isoleucine biosynthesis; Propanoate metabolism; Terpenoid backbone biosynthesis
